Purine and Pyrimidine Biosynthesis in Bacillus subtilis subsp. subtilis str. 168
Subsystem of ch2_transposed_filled_constrained (YahyaFarooqi/AntiGEM), a genome-scale metabolic model of Bacillus subtilis subsp. subtilis str. 168. It holds 17 reactions and 16 genes.
The model file names no subsystems; reactions are grouped by the subsystem or pathway that their identifiers have in BiGG, VMH, KEGG or MetaCyc, so a group may be only a fragment of its pathway.

- L-Aspartate + Carbamoyl phosphate -> N-Carbamoyl-L-aspartate + H+ + Phosphate in the cytosol. Aspartate carbamoyltransferase (EC 2.1.3.2), encoded by pyrB [BSU15490].
- (S)-Dihydroorotate + H2O <-> N-Carbamoyl-L-aspartate + H+ in the cytosol. Dihydroorotase (EC 3.5.2.3), encoded by pyrC [BSU15500].
- (S)-Dihydroorotate + O2 <-> Hydrogen peroxide + Orotate in the cytosol. Dihydoorotic acid dehydrogenase  irreversible (EC 1.3.99.11), encoded by pyrK [BSU15530] and pyrD [BSU15540].
- Orotidine 5'-phosphate + Diphosphate <-> Orotate + 5-Phospho-alpha-D-ribose 1-diphosphate in the cytosol. Orotate phosphoribosyltransferase (EC 2.4.2.10), encoded by pyrE [BSU15560].
- L-Glutamine + H2O + 5-Phospho-alpha-D-ribose 1-diphosphate -> L-Glutamate + Diphosphate + 5-Phospho-beta-D-ribosylamine in the cytosol. Glutamine phosphoribosyldiphosphate amidotransferase (EC 2.4.2.14), encoded by purF [BSU06490].
- ATP + Glycine + 5-Phospho-beta-D-ribosylamine -> ADP + N1-(5-Phospho-D-ribosyl)glycinamide + H+ + Phosphate in the cytosol. Phosphoribosylglycinamide synthase (EC 6.3.4.13), encoded by purD [BSU06530].
- ATP + Formate + N1-(5-Phospho-D-ribosyl)glycinamide -> ADP + N2-Formyl-N1-(5-phospho-D-ribosyl)glycinamide + H+ + Phosphate in the cytosol. GAR transformylase-T (EC 2.1.2.-), encoded by purT [BSU02230].
- 5-amino-1-(5-phospho-D-ribosyl)imidazole-4-carboxylate + L-Aspartate + ATP <-> (S)-2-[5-Amino-1-(5-phospho-D-ribosyl)imidazole-4-carboxamido]succinate + ADP + H+ + Phosphate in the cytosol. Phosphoribosylaminoimidazolesuccinocarboxamide synthase (EC 6.3.2.6), encoded by purC [BSU06450].
- (S)-2-[5-Amino-1-(5-phospho-D-ribosyl)imidazole-4-carboxamido]succinate <-> 5-Amino-1-(5-Phospho-D-ribosyl)imidazole-4-carboxamide + Fumarate in the cytosol. Adenylosuccinate lyase (EC 4.3.2.2), encoded by purB [BSU06440].
- 10-Formyltetrahydrofolate + 5-Amino-1-(5-Phospho-D-ribosyl)imidazole-4-carboxamide <-> 5-Formamido-1-(5-phospho-D-ribosyl)imidazole-4-carboxamide + 5,6,7,8-Tetrahydrofolate in the cytosol. Phosphoribosylaminoimidazolecarboxamide formyltransferase (EC 2.1.2.3), encoded by purH [BSU06520].
- 5-Formamido-1-(5-phospho-D-ribosyl)imidazole-4-carboxamide -> H2O + IMP in the cytosol. IMP cyclohydrolase (EC 2.1.2.3, 3.5.4.10), encoded by purH [BSU06520].
- L-Aspartate + GTP + IMP -> N6-(1,2-Dicarboxyethyl)-AMP + GDP + 2 H+ + Phosphate in the cytosol. Adenylosuccinate synthase (EC 6.3.4.4), encoded by purA [BSU40420].
- N6-(1,2-Dicarboxyethyl)-AMP <-> AMP + Fumarate in the cytosol. Adenylsuccinate lyase (EC 4.3.2.2), encoded by purB [BSU06440].
- H2O + IMP + NAD+ -> H+ + NADH + Xanthosine 5'-phosphate in the cytosol. IMP dehydrogenase (EC 1.1.1.205), encoded by guaB [BSU00090].
- ATP + L-Glutamine + H2O + Xanthosine 5'-phosphate -> AMP + L-Glutamate + GMP + 2 H+ + Diphosphate in the cytosol. GMP synthase (EC 6.3.5.2), encoded by guaA [BSU06360].
- DATP + GMP <-> DADP + GDP in the cytosol. Guanylate kinase  GMPdATP (EC 2.7.4.8), encoded by gmk [BSU15680].
- H+ + Orotidine 5'-phosphate -> CO2 + UMP in the cytosol. Orotidine-5'-phosphate decarboxylase (EC 4.1.1.23), encoded by pyrF [BSU15550].

Genes: purB, purA, purH, pyrB, pyrC, pyrK, pyrD, gmk, purF, purT, guaA, guaB, purD, purC, pyrF, pyrE